AGORA2 Bacillus cereus G9241: Methionine and cysteine metabolism
Organism: Bacillus cereus G9241
38 reactions and 75 genes.

1. 2-Hydroxy-3-keto-5-methylthiopentenyl-1-phosphate isomerase, EC 5.3.2.5
   2-Hydroxy-3-keto-5-methylthiopentenyl-1-phosphate -> 2,3-diketo-5-methylthio-1-phosphopentane  (cytosol)
   Genes: AQ16_RS20585 or WP_002194070.1

2. Acireductone Synthase (Homo Sapiens)
   2,3-diketo-5-methylthio-1-phosphopentane + Water -> 1,2-Dihydroxy-5-(Methylthio)Pent-1-En-3-One + proton + hydrogenphosphate  (cytosol)
   Genes: AQ16_RS20580 or WP_002194071.1

3. Acireductone Dixoygenase 1 (Homo Sapiens)
   1,2-Dihydroxy-5-(Methylthio)Pent-1-En-3-One + O2 -> 2-keto-4-methylthiobutyrate + Formate + proton  (cytosol)
   Genes: AQ16_RS20570

4. 2-keto-4-methylthiobutyrate transamination, EC 2.6.1.5, 2.6.1.57
   2-keto-4-methylthiobutyrate + L-glutamate -> 2-Oxoglutarate + L-methionine  (cytosol)
   Genes: AQ16_RS20590

5. Methionine Adenosyltransferase, EC 2.5.1.6
   ATP + Water + L-methionine -> S-Adenosyl-L-methionine + hydrogenphosphate + Diphosphate  (cytosol)
   Genes: AQ16_RS16620

6. Methyltransferase, EC 2.1.1.-
   5 Methyltetrahydropteroyltri L glutamate + S-Adenosyl-L-homocysteine + proton <-> S-Adenosyl-L-methionine + Tetrahydropteroyltri L glutamate  (cytosol)
   Genes: AQ16_RS20755

7. S-Adenosyl-L-methionine DNA cytosine-5--methyltransferase
   S-Adenosyl-L-methionine + DNA cytosine -> S-Adenosyl-L-homocysteine + DNA 5-methylcytosine + proton  (cytosol)
   Genes: AQ16_RS18735

8. Adenosylhomocysteinase, EC 3.3.1.1
   S-Adenosyl-L-homocysteine + Water <-> Adenosine + L-homocysteine  (cytosol)
   Genes: WP_001977784.1 or AQ16_RS11275 or AQ16_RS25945 or WP_002194189.1 or AQ16_RS25940 or AQ16_RS19350 or AQ16_RS25935 or WP_001979132.1 or WP_000798734.1 or WP_001973254.1 or AQ16_RS04875 or WP_033691791.1 or WP_001972442.1

9. O-Acetyl-L-homoserine acetate-lyase, EC 2.5.1.49
   O-Acetyl-L-homoserine + Reduced thioredoxin + thiosulfate(2-) <-> Acetate + proton + L-homocysteine + Sulfite + Oxidized thioredoxin  (cytosol)
   Genes: AQ16_RS13510 or AQ16_RS19360

10. cysteine synthase (Thiosulfate), EC 2.5.1.47
   O-Acetyl-L-serine + Reduced thioredoxin + thiosulfate(2-) <-> Acetate + L-cysteine + proton + Sulfite + Oxidized thioredoxin  (cytosol)
   Genes: AQ16_RS28360 or AQ16_RS12705 or AQ16_RS03870 or WP_001973548.1

11. Cysteine Desulfhydrase, EC 4.4.1.1
   L-cysteine + Water -> Hydrogen sulfide + Ammonium + Pyruvate  (cytosol)
   Genes: AQ16_RS18750 or (AQ16_RS15840 or AQ16_RS19355 or WP_000122273.1 or WP_001973546.1 or WP_001974105.1)

12. O-acetylhomoserine (thiol)-lyase, EC 2.5.1.49
   O-Acetyl-L-homoserine + Hydrogen sulfide -> Acetate + proton + L-homocysteine  (cytosol)
   Genes: AQ16_RS13510 or AQ16_RS19360

13. Cystathionine Beta-Synthase, EC 4.2.1.22
   L-homocysteine + L-serine -> L-cystathionine + Water  (cytosol)
   Genes: AQ16_RS18745 or AQ16_RS18745

14. Cystathionine G-Lyase, EC 4.4.1.1
   L-cystathionine + Water -> 2-Oxobutanoate + L-cysteine + Ammonium  (cytosol)
   Genes: AQ16_RS18750

15. O-Acetyl-L-homoserine succinate-lyase (adding cysteine), EC 2.5.1.48
   O-Acetyl-L-homoserine + L-cysteine -> Acetate + L-cystathionine + proton  (cytosol)
   Genes: AQ16_RS19360 or WP_000103903.1

16. cystathionine b-lyase, EC 4.4.1.8
   L-cystathionine + Water -> L-homocysteine + Ammonium + Pyruvate  (cytosol)
   Genes: WP_001973546.1 or WP_000122273.1 or AQ16_RS15840 or AQ16_RS19355 or WP_001974105.1

17. 5-MethyltetrahydrofolateL-homocysteine S-methyltransferase, EC 2.1.1.13
   5-Methyltetrahydrofolate + L-homocysteine <-> proton + L-methionine + 5,6,7,8-Tetrahydrofolate  (cytosol)
   Genes: AQ16_RS19370

18. methionine g lyase, EC 4.4.1.11
   Water + L-methionine -> 2-Oxobutanoate + Methanethiol + Ammonium  (cytosol)
   Genes: WP_001968716.1

19. L-methionine methanethiol-lyase
   L-methionine <-> 2-Aminobut-2-enoate + Methanethiol  (cytosol)
   Genes: WP_001968716.1

20. L-methionine-S-oxide reductase, reversible, EC 1.8.4.13, 1.8.4.14
   L-Methionine Sulfoxide + Reduced thioredoxin <-> Water + L-methionine + Oxidized thioredoxin  (cytosol)
   Genes: AQ16_RS13365 or AQ16_RS03815

21. 5 methyltetrahydropteroyltriglutamate homocysteine S methyltransferase, EC 2.1.1.14
   5 Methyltetrahydropteroyltri L glutamate + L-homocysteine -> L-methionine + Tetrahydropteroyltri L glutamate  (cytosol)
   Genes: AQ16_RS20755

22. 3-sulfolactate bisulfite-lyase
   3-Sulfolactate <-> proton + Pyruvate + Sulfite  (cytosol)
   Genes: WP_050412747.1 or WP_001980524.1 or AQ16_RS14440 or AQ16_RS08810 or AQ16_RS24890

23. 3-Mercaptopyruvate:Cyanide Sulfurtransferase, EC 2.8.1.2
   3-mercaptopyruvate + Sulfite -> Pyruvate + thiosulfate(2-)  (cytosol)
   Genes: AQ16_RS20165

24. O-succinylhomoserine lyase reversible, EC 4.2.99.9
   L-cysteine + O-Succinyl-L-homoserine <-> L-cystathionine + proton + Succinate  (cytosol)
   Genes: AQ16_RS19360 or WP_000103903.1

25. cysteine synthase, EC 2.5.1.47
   O-Acetyl-L-serine + Hydrogen sulfide -> Acetate + L-cysteine + proton  (cytosol)
   Genes: AQ16_RS28360 or AQ16_RS12705 or AQ16_RS03870 or WP_001973548.1

26. O-succinylhomoserine lyase (H2S), irreversible, EC 4.2.99.9
   Hydrogen sulfide + O-Succinyl-L-homoserine -> proton + L-homocysteine + Succinate  (cytosol)
   Genes: AQ16_RS13510

27. S-adenosylhomocysteine nucleosidase reversible, EC 3.2.2.9
   S-Adenosyl-L-homocysteine + Water <-> Adenine + S-Ribosyl-L-homocysteine  (cytosol)
   Genes: (AQ16_RS26460 or AQ16_RS26465 or WP_033691737.1 or AQ16_RS18740 or AQ16_RS00645) and (WP_001968924.1 or AQ16_RS18740 or AQ16_RS00645 or AQ16_RS26460 or AQ16_RS26465)

28. S-ribosylhomocysteine cleavage enzyme, EC 4.4.1.21
   S-Ribosyl-L-homocysteine -> 4,5-dihydroxy-2,3-pentanedione + L-homocysteine  (cytosol)
   Genes: WP_001141369.1 or AQ16_RS16445

29. S-adenosyl-L-methionine:(S)-corytuberine N-methyltransferase
   S-Adenosyl-L-methionine + (S)-Corytuberine <-> S-Adenosyl-L-homocysteine + Magnoflorine  (cytosol)
   Genes: WP_000428850.1 or AQ16_RS06835

30. S-adenosyl-L-methionine:S-adenosyl-L-methionine 3-amino-3-carboxypropyltransferase
   3 S-Adenosyl-L-methionine <-> 3 5-Methylthioadenosine + 4 proton + Nicotianamine  (cytosol)
   Genes: AQ16_RS12705 or AQ16_RS28360 or WP_001973548.1 or AQ16_RS03870

31. homoserine O-trans-acetylase, EC 2.3.1.31
   Acetyl-CoA + L-homoserine <-> O-Acetyl-L-homoserine + Coenzyme A  (cytosol)
   Genes: AQ16_RS16800 or AQ16_RS20085

32. homoserine O-succinyltransferase, EC 2.3.1.46
   L-homoserine + Succinyl-CoA -> Coenzyme A + O-Succinyl-L-homoserine  (cytosol)
   Genes: (WP_001121520.1 or AQ16_RS13515) or (WP_002194318.1 or WP_001969398.1)

33. O-succinylhomoserine lyase (elimination)
   Water + O-Succinyl-L-homoserine -> 2-Oxobutanoate + proton + Ammonium + Succinate  (cytosol)
   Genes: WP_000103903.1 or AQ16_RS19360

34. 3-Mercaptolactate:NAD+ Oxidoreductase, EC 1.1.1.27
   3-Mercaptolactate + Nicotinamide adenine dinucleotide <-> proton + 3-mercaptopyruvate + Nicotinamide adenine dinucleotide - reduced  (cytosol)
   Genes: AQ16_RS15385 or AQ16_RS16040 or WP_000715321.1 or AQ16_RS03405 or WP_001974376.1 or WP_000715339.1

35. 3-Mercaptopyruvate Sulfurtransferase, EC 2.8.1.2
   hydrogen cyanide + 3-mercaptopyruvate -> proton + Pyruvate + thiocyanate  (cytosol)
   Genes: AQ16_RS20165

36. RE3009C
   Phosphoadenosine phosphosulfate + Reduced thioredoxin -> 2 proton + adenosine 3,5-bismonophosphate(4-) + Sulfite + Oxidized thioredoxin  (cytosol)
   Genes: AQ16_RS05730 and AQ16_RS05730

37. Serine acetyltransferase (EC 2.3.1.30)
   Acetyl-CoA + L-serine -> O-Acetyl-L-serine + Coenzyme A  (cytosol)
   Genes: WP_000476500.1 or AQ16_RS12530

38. L-Serine Ammonia-Lyase Ec:4.3.1.17
   L-serine -> Ammonium + Pyruvate  (cytosol)
   Genes: (AQ16_RS20050 or AQ16_RS00865) and (AQ16_RS00860 or AQ16_RS20055)

Genes: AQ16_RS20755, WP_001977784.1, AQ16_RS11275, AQ16_RS25945, WP_002194189.1, AQ16_RS25940, AQ16_RS19350, AQ16_RS25935, WP_001979132.1, WP_000798734.1, WP_001973254.1, AQ16_RS04875, WP_033691791.1, WP_001972442.1, AQ16_RS26460, AQ16_RS26465, WP_033691737.1, AQ16_RS18740, AQ16_RS00645, WP_001968924.1, AQ16_RS13510, AQ16_RS19360, AQ16_RS18735, WP_000428850.1, AQ16_RS06835, AQ16_RS12705, AQ16_RS28360, WP_001973548.1, AQ16_RS03870, AQ16_RS18750, AQ16_RS15840, AQ16_RS19355, WP_000122273.1, WP_001973546.1, WP_001974105.1, AQ16_RS18745, AQ16_RS20570, AQ16_RS20580, WP_002194071.1, AQ16_RS20585, WP_002194070.1, AQ16_RS20165, AQ16_RS16800, AQ16_RS20085, WP_001121520.1, AQ16_RS13515, WP_002194318.1, WP_001969398.1, AQ16_RS15385, AQ16_RS16040, WP_000715321.1, AQ16_RS03405, WP_001974376.1, WP_000715339.1, AQ16_RS16620, WP_000103903.1, WP_001968716.1, AQ16_RS13365, AQ16_RS03815, AQ16_RS19370, AQ16_RS05730, WP_001141369.1, AQ16_RS16445, WP_000476500.1, AQ16_RS12530, WP_050412747.1, WP_001980524.1, AQ16_RS14440, AQ16_RS08810, AQ16_RS24890, AQ16_RS20590, AQ16_RS20050, AQ16_RS00865, AQ16_RS00860, AQ16_RS20055